1882761.0 (lanl/friendlyNets): Fatty acid biosynthesis
Organism: Bacillus sp. OK048
37 reactions and 26 genes.
The model file names no subsystems; reactions are grouped by the subsystem or pathway that their identifiers have in BiGG, VMH, KEGG or MetaCyc, so a group may be only a fragment of its pathway.

- (R)-3-Hydroxyoctanoyl-[acyl-carrier protein] <=> (2E)-Octenoyl-[acp] + H2O in the cytosol. (3R)-3-Hydroxybutanoyl-[acyl-carrier-protein] hydro-lyase (EC 2.3.1.85, 2.3.1.86, 4.2.1.58), encoded by SDN37599.1 or SDN04051.1.
- NADH + H+ + (2E)-Octenoyl-[acp] => Octanoyl-ACP + NAD in the cytosol. Octanoyl-[acyl-carrier protein]:malonyl-CoA C-acyltransferase(decarboxylating, oxoacyl- and enoyl-reducing) (EC 1.3.1.9, 2.3.1.86), encoded by SDN15066.1.
- Octanoyl-ACP + Malonyl-acyl-carrierprotein- => CO2 + 3-oxodecanoyl-acp + ACP in the cytosol. Octanoyl-[acyl-carrier protein]:malonyl-[acyl-carrier-protein] C-acyltransferase (decarboxylating) (EC 2.3.1.179, 2.3.1.180, 2.3.1.41), encoded by SDN10999.1 or SDN14601.1.
- (R)-3-Hydroxydecanoyl-[acyl-carrier protein] + NADP <=> 3-oxodecanoyl-acp + NADPH + H+ in the cytosol. (3R)-3-Hydroxydecanoyl-[acyl-carrier-protein]:NADP+ oxidoreductase (EC 1.1.1.100, 2.3.1.85, 2.3.1.86), encoded by SDN30784.1 or SDM02347.1.
- H+ + Malonyl-CoA + ACP <=> CoA + Malonyl-acyl-carrierprotein- in the cytosol. Malonyl-CoA:[acyl-carrier-protein] S-malonyltransferase (EC 2.3.1.39, 2.3.1.85, 2.3.1.86), encoded by SDM02370.1 or SDN48487.1 or SDM02322.1.
- Malonyl-acyl-carrierprotein- + Butyryl-ACP => 3-Oxohexanoyl-[acp] + CO2 + ACP in the cytosol. butyryl-[acyl-carrier protein]:malonyl-[acyl-carrier-protein] C-acyltransferase (decarboxylating) (EC 2.3.1.179, 2.3.1.180, 2.3.1.41), encoded by SDN10999.1 or SDN14601.1.
- D-3-Hydroxyhexanoyl-[acp] + NADP <=> NADPH + 3-Oxohexanoyl-[acp] in the cytosol. (3R)-3-Hydroxyhexanoyl-[acyl-carrier-protein]:NADP+ oxidoreductase (EC 1.1.1.100, 2.3.1.85, 2.3.1.86), encoded by SDN30784.1 or SDM02347.1.
- Acetyl-CoA + ACP <=> CoA + Acetyl-ACP in the cytosol. acetyl-CoA:[acyl-carrier-protein] S-acetyltransferase (EC 2.3.1.179, 2.3.1.180, 2.3.1.38), encoded by SDN48487.1 or SDM02322.1.
- Acetyl-ACP + Malonyl-acyl-carrierprotein- => CO2 + Acetoacetyl-ACP + ACP in the cytosol. Acyl-[acyl-carrier-protein]:malonyl-[acyl-carrier-protein] C-acyltransferase (decarboxylating) (EC 2.3.1.179, 2.3.1.180, 2.3.1.41), encoded by SDN10999.1 or SDN14601.1.
- NADP + (R)-3-Hydroxybutanoyl-[acyl-carrier protein] <=> NADPH + Acetoacetyl-ACP in the cytosol. (3R)-3-Hydroxybutanoyl-[acyl-carrier protein]:NADP+ oxidoreductase (EC 1.1.1.100, 2.3.1.85, 2.3.1.86), encoded by SDN30784.1 or SDM02347.1.
- Hexanoyl-ACP + H+ + Malonyl-acyl-carrierprotein- => 3-oxooctanoyl-acp + CO2 + ACP in the cytosol. hexanoyl-[acyl-carrier protein]:malonyl-[acyl-carrier-protein] C-acyltransferase (decarboxylating) (EC 2.3.1.179, 2.3.1.180, 2.3.1.41), encoded by SDN10999.1 or SDN14601.1.
- NADP + (R)-3-Hydroxyoctanoyl-[acyl-carrier protein] <=> NADPH + H+ + 3-oxooctanoyl-acp in the cytosol. (3R)-3-Hydroxyoctanoyl-[acyl-carrier-protein]:NADP+ oxidoreductase (EC 1.1.1.100, 2.3.1.85, 2.3.1.86), encoded by SDN30784.1 or SDM02347.1.
- Acetyl-CoA + Malonyl-acyl-carrierprotein- => Acetoacetyl-ACP + CoA + CO2 in the cytosol. FabH (EC 2.3.1.180), encoded by SDM79276.1 or SDN14581.1.
- Decanoyl-ACP + Malonyl-acyl-carrierprotein- => 3-oxododecanoyl-acp + CO2 + ACP in the cytosol. Decanoyl-[acyl-carrier protein]:malonyl-[acyl-carrier-protein] C-acyltransferase (decarboxylating) (EC 2.3.1.179, 2.3.1.180, 2.3.1.41), encoded by SDN10999.1 or SDN14601.1.
- D-3-Hydroxydodecanoyl-[acp] + NADP <=> NADPH + 3-oxododecanoyl-acp in the cytosol. (3R)-3-Hydroxydodecanoyl-[acyl-carrier-protein]:NADP+ oxidoreductase (EC 1.1.1.100, 2.3.1.85, 2.3.1.86), encoded by SDN30784.1 or SDM02347.1.
- Dodecanoyl-ACP + Malonyl-acyl-carrierprotein- => 3-oxotetradecanoyl-acp + CO2 + ACP in the cytosol. dodecanoyl-[acyl-carrier-protein]:malonyl-[acyl-carrier-protein] C-acyltransferase (decarboxylating) (EC 2.3.1.179, 2.3.1.180, 2.3.1.41), encoded by SDN10999.1 or SDN14601.1.
- NADP + HMA <=> NADPH + 3-oxotetradecanoyl-acp in the cytosol. (3R)-3-Hydroxytetradecanoyl-[acyl-carrier-protein]:NADP+ oxidoreductase (EC 1.1.1.100, 2.3.1.85, 2.3.1.86), encoded by SDN30784.1 or SDM02347.1.
- Myristoyl-ACP + Malonyl-acyl-carrierprotein- => CO2 + 3-oxohexadecanoyl-acp + ACP in the cytosol. Tetradecanoyl-[acyl-carrier protein]:malonyl-[acyl-carrier-protein] C-acyltransferase (decarboxylating) (EC 2.3.1.179, 2.3.1.180, 2.3.1.41), encoded by SDN10999.1 or SDN14601.1.
- R-3-hydroxypalmitoyl-acyl-carrierprotein- + NADP <=> 3-oxohexadecanoyl-acp + NADPH in the cytosol. (3R)-3-Hydroxypalmitoyl-[acyl-carrier-protein]:NADP+ oxidoreductase (EC 1.1.1.100, 2.3.1.85, 2.3.1.86), encoded by SDN30784.1 or SDM02347.1.
- NADPH + H+ + (2E)-Octenoyl-[acp] => NADP + Octanoyl-ACP in the cytosol. Octanoyl-[acyl-carrier protein]:malonyl-CoA C-acyltransferase(decarboxylating, oxoacyl- and enoyl-reducing and thioester-hydrolysing) (EC 1.3.1.10, 1.3.1.39, 2.3.1.85), encoded by SDM54342.1.
- (R)-3-Hydroxybutanoyl-[acyl-carrier protein] <=> H2O + But-2-enoyl-[acyl-carrier protein] in the cytosol. (3R)-3-Hydroxybutanoyl-[acyl-carrier-protein] hydro-lyase (EC 4.2.1.58), encoded by SDN37599.1 or SDN04051.1.
- But-2-enoyl-[acyl-carrier protein] + NADPH + 2 H+ => Butyryl-ACP + NADP in the cytosol. Butyryl-[acyl-carrier protein]:malonyl-CoA C-acyltransferase(decarboxylating, oxoacyl- and enoyl-reducing and thioester-hydrolysing) (EC 1.3.1.10), encoded by SDM54342.1.
- NADH + 2 H+ + But-2-enoyl-[acyl-carrier protein] => NAD + Butyryl-ACP in the cytosol. Butyryl-[acyl-carrier protein]:malonyl-CoA C-acyltransferase(decarboxylating, oxoacyl- and enoyl-reducing) (EC 1.3.1.9, 2.3.1.86), encoded by SDN15066.1.
- HMA <=> (2E)-Tetradecenoyl-[acp] + H2O in the cytosol. (3R)-3-Hydroxypalmitoyl-[acyl-carrier-protein] hydro-lyase (EC 2.3.1.85, 2.3.1.86, 4.2.1.59), encoded by SDN37599.1 or SDN04051.1.
- NADPH + 2 H+ + (2E)-Tetradecenoyl-[acp] => NADP + Myristoyl-ACP in the cytosol. Tetradecanoyl-[acyl-carrier protein]:malonyl-CoA C-acyltransferase(decarboxylating, oxoacyl- and enoyl-reducing and thioester-hydrolysing) (EC 1.3.1.10, 2.3.1.85), encoded by SDM54342.1.
- NADH + 2 H+ + (2E)-Tetradecenoyl-[acp] => NAD + Myristoyl-ACP in the cytosol. Tetradecanoyl-[acyl-carrier protein]:malonyl-CoA C-acyltransferase(decarboxylating, oxoacyl- and enoyl-reducing) (EC 1.3.1.9, 2.3.1.86), encoded by SDN15066.1.
- (2E)-Decenoyl-[acp] + NADH + 2 H+ => NAD + Decanoyl-ACP in the cytosol. Decanoyl-[acyl-carrier protein]:malonyl-CoA C-acyltransferase(decarboxylating, oxoacyl- and enoyl-reducing) (EC 1.3.1.9, 2.3.1.86), encoded by SDN15066.1.
- NADPH + 2 H+ + (2E)-Decenoyl-[acp] => NADP + Decanoyl-ACP in the cytosol. Decanoyl-[acyl-carrier protein]:malonyl-CoA C-acyltransferase(decarboxylating, oxoacyl- and enoyl-reducing and thioester-hydrolysing) (EC 1.3.1.10, 2.3.1.85), encoded by SDM54342.1.
- D-3-Hydroxyhexanoyl-[acp] <=> H2O + (2E)-Hexenoyl-[acp] in the cytosol. (3R)-3-Hydroxybutanoyl-[acyl-carrier-protein] hydro-lyase (EC 2.3.1.85, 2.3.1.86, 4.2.1.58), encoded by SDN37599.1 or SDN04051.1.
- (2E)-Hexenoyl-[acp] + NADPH + H+ => NADP + Hexanoyl-ACP in the cytosol. Hexanoyl-[acyl-carrier protein]:oxoacyl- and enoyl-reducing and thioester-hydrolysing) (EC 1.3.1.10, 1.3.1.39, 2.3.1.85), encoded by SDM54342.1.
- NADH + H+ + (2E)-Hexenoyl-[acp] => NAD + Hexanoyl-ACP in the cytosol. Hexanoyl-[acyl-carrier protein]:malonyl-CoA C-acyltransferase(decarboxylating, oxoacyl- and enoyl-reducing) (EC 1.3.1.9, 2.3.1.86), encoded by SDN15066.1.
- ATP + CoA + Palmitate => Palmitoyl-CoA + PPi + AMP + H+ in the cytosol. Palmitate:CoA ligase (AMP-forming) (EC 6.2.1.3), encoded by SDM58835.1 or SDN15846.1 or SDM25063.1 or SDN31613.1 or SDM15351.1 or SDL97643.1 or SDN31419.1 or SDN12493.1 or SDM79380.1.
- D-3-Hydroxydodecanoyl-[acp] <=> H2O + (2E)-Dodecenoyl-[acp] in the cytosol. (3R)-3-Hydroxybutanoyl-[acyl-carrier-protein] hydro-lyase (EC 2.3.1.85, 2.3.1.86, 4.2.1.58), encoded by SDN37599.1 or SDN04051.1.
- (2E)-Dodecenoyl-[acp] + NADH + 2 H+ => Dodecanoyl-ACP + NAD in the cytosol. Dodecanoyl-[acyl-carrier protein]:malonyl-CoA C-acyltransferase(decarboxylating, oxoacyl- and enoyl-reducing) (EC 1.3.1.9, 2.3.1.86), encoded by SDN15066.1.
- NADPH + 2 H+ + (2E)-Dodecenoyl-[acp] => NADP + Dodecanoyl-ACP in the cytosol. Dodecanoyl-[acyl-carrier protein]: malonyl-CoA C-acyltransferase(decarboxylating, oxoacyl- and enoyl-reducing and thioester-hydrolysing) (EC 1.3.1.10, 1.3.1.39, 2.3.1.85), encoded by SDM54342.1.
- ATP + Acetyl-CoA + H2CO3 => ADP + Phosphate + H+ + Malonyl-CoA in the cytosol. Acetyl-CoA:carbon-dioxide ligase (ADP-forming) (EC 6.4.1.2), encoded by SDL95126.1 or SDM13404.1 or SDM26293.1 or SDL95126.1 or SDM13404.1 or SDM26266.1.
- (2E)-Hexadecenoyl-[acp] + NADH + H+ => NAD + hexadecanoyl-acp in the cytosol. Hexadecanoyl-[acyl-carrier protein]:malonyl-CoA C-acyltransferase(decarboxylating, oxoacyl- and enoyl-reducing) (EC 1.3.1.9, 2.3.1.86), encoded by SDN15066.1.